bin26_SPAdes_re-assembly_contigs.fa_assembly.RAST.mdl (vicru93/Community-scale-metabolic-modelling-in-AD): Glyoxylate and dicarboxylate metabolism
Organism: an organism or community that the file does not name
3 reactions and 7 genes.
The model file names no subsystems; reactions are grouped by the subsystem or pathway that their identifiers have in BiGG, VMH, KEGG or MetaCyc, so a group may be only a fragment of its pathway.

1. (R,R)-tartrate hydro-lyase (oxaloacetate-forming), EC 4.2.1.32
   Tartrate => H2O + Oxaloacetate  (cytosol)
   Genes: bin26_SPAdes_re-assembly_contigs.fa_assembly.RAST.CDS.309 and bin26_SPAdes_re-assembly_contigs.fa_assembly.RAST.CDS.2064

2. 4-hydroxy-2-oxoglutarate glyoxylate-lyase (pyruvate-forming), EC 4.1.3.42, 4.1.3.16
   4-Hydroxy-2-oxoglutarate <=> Pyruvate + Glyoxalate  (cytosol)
   Genes: bin26_SPAdes_re-assembly_contigs.fa_assembly.RAST.CDS.1271

3. 2-Phosphoglycolate phosphohydrolase, EC 3.1.3.18
   H2O + 2-Phosphoglycolate => Phosphate + Glycolate  (cytosol)
   Genes: bin26_SPAdes_re-assembly_contigs.fa_assembly.RAST.CDS.1862 and bin26_SPAdes_re-assembly_contigs.fa_assembly.RAST.CDS.1862_mRNA and bin26_SPAdes_re-assembly_contigs.fa_assembly.RAST.CDS.1729 and bin26_SPAdes_re-assembly_contigs.fa_assembly.RAST.CDS.1729_mRNA

Genes: bin26_SPAdes_re-assembly_contigs.fa_assembly.RAST.CDS.309, bin26_SPAdes_re-assembly_contigs.fa_assembly.RAST.CDS.2064, bin26_SPAdes_re-assembly_contigs.fa_assembly.RAST.CDS.1271, bin26_SPAdes_re-assembly_contigs.fa_assembly.RAST.CDS.1862, bin26_SPAdes_re-assembly_contigs.fa_assembly.RAST.CDS.1862_mRNA, bin26_SPAdes_re-assembly_contigs.fa_assembly.RAST.CDS.1729, bin26_SPAdes_re-assembly_contigs.fa_assembly.RAST.CDS.1729_mRNA